Tryptophan metabolism in Acinetobacter baumannii NIPH 80
Subsystem of AGORA2 Acinetobacter baumannii NIPH 80, a genome-scale metabolic model of Acinetobacter baumannii NIPH 80, version 2.01. It holds 11 reactions and 19 genes.

- 2 Acetyl-CoA ⇌ Acetoacetyl-CoA + Coenzyme A in the cytosol. Acetyl Coenzyme A C-Acetyltransferase (EC 2.3.1.9), encoded by (F913_RS14140 or F913_RS10125 or F913_RS10080 or F913_RS23055) or (F913_RS17925 or F913_RS14140 or F913_RS10125 or F913_RS10080 or F913_RS15280 or F913_RS23055).
- chorismate + L-glutamine → anthranilate + L-glutamate + proton + Pyruvate in the cytosol. anthranilate synthase (EC 4.1.3.27), encoded by 1217629.3.1564_2.peg or 1217629.3.3763_1.peg.
- anthranilate + 5-Phospho-alpha-D-ribose 1-diphosphate → Diphosphate + N-(5-Phospho-D-ribosyl)anthranilate in the cytosol. anthranilate phosphoribosyltransferase (EC 2.4.2.18), encoded by 1217629.3.1561_5.peg.
- N-(5-Phospho-D-ribosyl)anthranilate ⇌ 1-(2-Carboxyphenylamino)-1-deoxy-D-ribulose 5-phosphate in the cytosol. phosphoribosylanthranilate isomerase (EC 5.3.1.24), encoded by 1217629.3.1054_6.peg.
- 1-(2-Carboxyphenylamino)-1-deoxy-D-ribulose 5-phosphate + proton → C-(3-Indolyl)-glycerol 3-phosphate + Carbon dioxide + Water in the cytosol. indole-3-glycerol-phosphate synthase (EC 4.1.1.48), encoded by 1217629.3.1560_9.peg.
- C-(3-Indolyl)-glycerol 3-phosphate + L-serine → Glyceraldehyde 3-phosphate + Water + L-tryptophan in the cytosol. tryptophan synthase (indoleglycerol phosphate) (EC 4.2.1.20), encoded by 1217629.3.1055_11.peg or 1217629.3.1060_10.peg.
- C-(3-Indolyl)-glycerol 3-phosphate ⇌ Glyceraldehyde 3-phosphate + Indole in the cytosol. (1S,2R)-1-C-(indol-3-yl)glycerol 3-phosphate (EC 4.2.1.20), encoded by F913_RS10000 and F913_RS09975.
- Indole + L-serine → Water + L-tryptophan in the cytosol. tryptophan synthase (indole) (EC 4.2.1.122, 4.2.1.20), encoded by F913_RS09975 and F913_RS10000.
- chorismate + Ammonium → anthranilate + Water + proton + Pyruvate in the cytosol. anthranilate synthase 2 (EC 4.1.3.27), encoded by F913_RS12460 and F913_RS23220.
- N-formyl-L-kynurenine + Water → L-kynurenine + Formate + proton in the cytosol. N-Formyl-L-Kynurenine Amidohydrolase (EC 3.5.1.9), encoded by F913_RS14920.
- Water + 3-hydroxy-L-kynurenine → 3-hydroxyanthranilate + L-alanine in the cytosol. 3-Hydroxy-L-Kynurenine Hydrolase (EC 3.7.1.3), encoded by F913_RS14910.

Genes: F913_RS14140, F913_RS10125, F913_RS10080, F913_RS23055, F913_RS17925, F913_RS15280, 1217629.3.1561_5.peg, 1217629.3.1564_2.peg, 1217629.3.3763_1.peg, F913_RS12460, F913_RS23220, F913_RS14920, F913_RS14910, 1217629.3.1560_9.peg, 1217629.3.1054_6.peg, 1217629.3.1055_11.peg, 1217629.3.1060_10.peg, F913_RS09975, F913_RS10000